Cell wall biosynthesis in Streptococcus oralis SK10
Subsystem of AGORA2 Streptococcus oralis SK10, a genome-scale metabolic model of Streptococcus oralis SK10, version 2.01. It holds 54 reactions and 35 genes.

- CMP + 2 H+ + Plasmenylethanolamine <-> 1-Alkenyl-2-acylglycerol + CDP-ethanolamine(1-) in the cytosol. R07384, encoded by WP_000625795.1 or HMPREF1113_RS04600.
- N-Acetyl-beta-D-mannosaminyl-1,4-N-acetyl-D- glucosaminyldiphosphoundecaprenol + 45 CDPglycerol <-> 45 CMP + 45 H+ + Prenol-45n teichoic acid in the cytosol. CDP-glycerol polyglycerophosphate glycerophosphotransferase, no gene assigned.
- 45 D-alanine + 45 ATP + Prenol-45n teichoic acid -> 45 AMP + 45 H2O + 45 Diphosphate + Prenol-45n teichoic acid-alanine substituted in the cytosol. D-alanine-polyphosphoribitol ligase, encoded by HMPREF1113_RS07405 and HMPREF1113_RS07415 and unknown gene and (HMPREF1113_RS07410 or WP_000351968.1).
- Peptidoglycan polymer (n-1 subunits) + Prenol-45n teichoic acid-alanine substituted <-> glycerol teichoic acid (n=45), linked, D-ala substituted + Undecaprenyl phosphate in the cytosol. Teichoic acid D-alanine substituted export, no gene assigned.
- UDP-N-acetyl-alpha-D-glucosamine(2-) + Undecaprenyl phosphate -> UMP + Undecaprenyl diphospho N-acetyl-glucosamine in the cytosol. UDP-N-acetylglucosamine:undecaprenylphosphate N-acetylglucosamine -1-phosphate transferase (EC 2.7.8.33), no gene assigned.
- H2O + 30 UDP-N-acetyl-D-galactosamine(2-) + 30 UDPglucose <-> minor teichoic acid (acetylgalactosamine glucose phosphate, n=30) + 30 UDP + 30 UMP in the cytosol. Minor teichoic acid synthesis (n=30), no gene assigned.
- UDP-N-acetylmuramoyl-L-alanyl-gamma-D-glutamyl-L-lysyl-D-alanyl-D-alanine + Undecaprenyl phosphate -> Undecaprenyl-diphospho-N-acetylmuramoyl-L-alanyl-gamma-D-glutamyl-L-lysyl-D-alanyl-D-alanine + UMP in the cytosol. phospho-N-acetylmuramoyl-pentapeptide-transferase (gamma-glutamate) (EC 2.7.8.13), encoded by HMPREF1113_RS04600 or WP_000625795.1.
- Undecaprenyl-diphospho-N-acetylmuramoyl-L-alanyl-gamma-D-glutamyl-L-lysyl-D-alanyl-D-alanine + UDP-N-acetyl-alpha-D-glucosamine(2-) -> H+ + Undecaprenyl-diphospho-N-acetylmuramoyl-(N-acetylglucosamine)-L-alanyl-gamma-D-glutamyl-L-lysyl-D-alanyl-D-alanine + UDP in the cytosol. UDP-N-acetylglucosamine-N-acetylmuramyl-(pentapeptide)pyrophosphoryl-undecaprenol N-acetylglucosamine transferase (EC 2.4.1.227), encoded by WP_000724805.1 or HMPREF1113_RS02810.
- ATP + Ammonium + Undecaprenyl-diphospho-N-acetylmuramoyl-(N-acetylglucosamine)-L-alanyl-gamma-D-glutamyl-L-lysyl-D-alanyl-D-alanine -> ADP + H+ + phosphate + Undecaprenyl-diphospho-N-acetylmuramoyl-(N-acetylglucosamine)-L-alanyl-D-isoglutaminyl-L-lysyl-D-alanyl-D-alanine in the cytosol. glutamine synthetase (uaaGgla) (EC 6.3.1.2), encoded by HMPREF1113_RS05630.
- Undecaprenyl phosphate + UDP-N-acetylmuramoyl-L-alanyl-D-glutamyl-meso-2,6-diaminopimeloyl-D-alanyl-D-alanine -> Undecaprenyl-diphospho-N-acetylmuramoyl-L-alanyl-D-glutamyl-meso-2,6-diaminopimeloyl-D-alanyl-D-alanine + UMP in the cytosol. phospho-N-acetylmuramoyl-pentapeptide-transferase (meso-2,6-diaminopimelate) (EC 2.7.8.13), encoded by HMPREF1113_RS04600 or WP_000625795.1.
- UDP-N-acetyl-alpha-D-glucosamine(2-) + Undecaprenyl-diphospho-N-acetylmuramoyl-L-alanyl-D-glutamyl-meso-2,6-diaminopimeloyl-D-alanyl-D-alanine -> H+ + Undecaprenyl-diphospho-N-acetylmuramoyl-(N-acetylglucosamine)-L-ala-D-glu-meso-2,6-diaminopimeloyl-D-ala-D-ala + UDP in the cytosol. UDP-N-acetylglucosamine-N-acetylmuramyl-(pentapeptide)pyrophosphoryl-undecaprenol N-acetylglucosamine transferase (EC 2.4.1.227), encoded by WP_000724805.1 or HMPREF1113_RS02810.
- ATP + Ammonium + Undecaprenyl-diphospho-N-acetylmuramoyl-(N-acetylglucosamine)-L-ala-D-glu-meso-2,6-diaminopimeloyl-D-ala-D-ala -> ADP + H+ + phosphate + Undecaprenyl-diphospho-N-acetylmuramoyl-(N-acetylglucosamine)-L-alanyl-D-glutaminyl-meso-2,6-diaminopimeloyl-D-alanyl-D-alanine in the cytosol. glutamine synthetase (uaagmda) (EC 6.3.1.2), encoded by HMPREF1113_RS05630.
- Peptidoglycan polymer (n-1 subunits) + H+ + Undecaprenyl-diphospho-N-acetylmuramoyl-(N-acetylglucosamine)-L-ala-D-glu-meso-2,6-diaminopimeloyl-D-ala-D-ala -> Peptidoglycan polymer (n subunits) + CO2 + Undecaprenyl diphosphate in the cytosol. Peptidoglycan subunit synthesis, encoded by HMPREF1113_RS11545 or HMPREF1113_RS11140 or HMPREF1113_RS03885.
- H2O + Undecaprenyl diphosphate -> H+ + phosphate + Undecaprenyl phosphate in the cytosol. undecaprenyl-diphosphatase (EC 3.6.1.27), encoded by WP_000273570.1 or HMPREF1113_RS02640.
- Peptidoglycan polymer (n-1 subunits) + Prenol-45n teichoic acid-glucose substituted <-> glycerol teichoic acid (n=45), linked, glucose substituted + Undecaprenyl phosphate in the cytosol. Teichoic acid glucose substituted export, no gene assigned.
- Peptidoglycan polymer (n-1 subunits) + Prenol-45n teichoic acid <-> glycerol teichoic acid (n=45), linked, unsubstituted + Undecaprenyl phosphate in the cytosol. Teichoic acid unsubstituted export, no gene assigned.
- Prenol-45n teichoic acid + 45 UDPglucose <-> 45 H+ + Prenol-45n teichoic acid-glucose substituted + 45 UDP in the cytosol. Polyglycerol-phosphate alpha-glucosyltransferase, no gene assigned.
- Ethanolamine -> Acetaldehyde + Ammonium in the cytosol. Ethanolamine ammonia-lyase (EC 4.3.1.7), encoded by HMPREF1113_RS05890 or WP_000610734.1.
- Acetyl-CoA + D-Glucosamine 1-phosphate -> N-Acetyl-D-glucosamine 1-phosphate + CoA + H+ in the cytosol. glucosamine-1-phosphate N-acetyltransferase (EC 2.3.1.157), encoded by HMPREF1113_RS07890 and HMPREF1113_RS07890.
- ATP + Ammonium + Undecaprenyl-diphospho-N-acetylmuramoyl-(N-acetylglucosamine)-L-alanyl-D-glutamyl-L-lysyl-D-alanyl-D-alanine -> ADP + H+ + phosphate + Undecaprenyl-diphospho-N-acetylmuramoyl-(N-acetylglucosamine)-L-alanyl-D-glutaminyl-L-lysyl-D-alanyl-D-alanine in the cytosol. glutamine synthetase (uaaAgld) (EC 6.3.1.2), encoded by HMPREF1113_RS05630.
- Glycerol 3-phosphate + fa6coa,Iso-C16:0 CoA Isohexadecanoyl-CoA <-> 1-hexadecanoyl-sn-glycerol 3-phosphate + CoA in the cytosol. Hexadecanoyl(palmitoyl)-glycerol-3-phosphate O-acyltransferase, encoded by WP_002880130.1 or (HMPREF1113_RS02725 and HMPREF1113_RS10565).
- 1,2-Diisoheptadecanoyl-sn-glycerol + UDPglucose <-> H+ + Monoglucosyl-1,2 diisoheptadecanoylglycerol + UDP in the cytosol. isoheptadecanoyl-UDP-glucosyltransferase (monoglucosyl), no gene assigned.
- Monoglucosyl-1,2 diisoheptadecanoylglycerol + UDPglucose <-> Diglucosyl-1,2 diisoheptadecanoylglycerol + H+ + UDP in the cytosol. isoheptadecanoyl-UDP-glucosyltransferase (diglucosyl), no gene assigned.
- 24 CDPglycerol + Diglucosyl-1,2 diisoheptadecanoylglycerol <-> 24 CMP + 24 H+ + Isoheptadecanoyllipoteichoic acid (n=24), linked, unsubstituted in the cytosol. isoheptadecanoyl-lipoteichoic acid synthesis (n=24), linked, unsubstituted (EC 2.7.8.12), no gene assigned.
- Isoheptadecanoyllipoteichoic acid (n=24), linked, unsubstituted + 24 UDPglucose <-> 24 H+ + Isoheptadecanoyllipoteichoic acid (n=24), linked, glucose substituted + 24 UDP in the cytosol. Isoheptadecanoyl-lipoteichoic acid synthesis n=24 linked glucose substituted, no gene assigned.
- 24 D-alanine + 24 ATP + Isoheptadecanoyllipoteichoic acid (n=24), linked, unsubstituted -> 24 AMP + 24 H2O + Isoheptadecanoyllipoteichoic acid (n=24), linked, D-alanine substituted + 24 Diphosphate in the cytosol. Isoheptadecanoyl-lipoteichoic acid synthesis n=24 unlinked D-alanine substituted, encoded by HMPREF1113_RS07415.
- Isoheptadecanoyllipoteichoic acid (n=24), linked, unsubstituted + 24 UDP-N-acetyl-alpha-D-glucosamine(2-) <-> 24 H+ + Isoheptadecanoyllipoteichoic acid (n=24), linked, N-acetyl-D-glucosamine + 24 UDP in the cytosol. isoheptadecanoyl-lipoteichoic acid synthesis (n=24), linked, N-acetylglucosamine substituted (EC 2.7.8.-), no gene assigned.
- D-Glucosamine 1-phosphate <-> D-Glucosamine 6-phosphate in the cytosol. phosphoglucosamine mutase (EC 5.4.2.10), encoded by HMPREF1113_RS06530 or WP_000521454.1.
- Glycerol 3-phosphate + Stearoyl-CoA (n-C18:0CoA) -> 1-octadecanoyl-sn-glycerol 3-phosphate + CoA in the cytosol. Stearoyl-glycerol-3-phosphate O-acyltransferase, encoded by WP_002880130.1 or (HMPREF1113_RS02725 and HMPREF1113_RS10565).
- 1,2-Diacyl-sn-glycerol (dioctadecanoyl, n-C18:0) + UDPglucose -> H+ + Monoglucosyl-1,2 distearoylglycerol + UDP in the cytosol. Stearoyl-UDP-glucosyltransferase monoglucosyl, no gene assigned.
- Monoglucosyl-1,2 distearoylglycerol + UDPglucose -> Diglucosyl-1,2 distearoylglycerol + H+ + UDP in the cytosol. Stearoyl-UDP-glucosyltransferase diglucosyl, no gene assigned.
- 24 CDPglycerol + Diglucosyl-1,2 distearoylglycerol <-> 24 CMP + 24 H+ + Stearoyllipoteichoic acid (n=24), linked, unsubstituted in the cytosol. stearoyl-lipoteichoic acid synthesis (n=24), linked, unsubstituted (EC 2.7.8.12), no gene assigned.
- Stearoyllipoteichoic acid (n=24), linked, unsubstituted + 24 UDPglucose <-> 24 H+ + Stearoyllipoteichoic acid (n=24), linked, glucose substituted + 24 UDP in the cytosol. Stearoyl-lipoteichoic acsd synthesis n=24 linked glucose substituted, no gene assigned.
- 24 D-alanine + 24 ATP + Stearoyllipoteichoic acid (n=24), linked, unsubstituted -> 24 AMP + 24 H2O + 24 Diphosphate + Stearoyllipoteichoic acid (n=24), linked, D-alanine substituted in the cytosol. Stearoyl-lipoteichoic acid synthesis n=24 unlinked D-alanine substituted, encoded by HMPREF1113_RS07415.
- Stearoyllipoteichoic acid (n=24), linked, unsubstituted + 24 UDP-N-acetyl-alpha-D-glucosamine(2-) <-> 24 H+ + Stearoyllipoteichoic acid (n=24), linked, N-acetyl-D-glucosamine + 24 UDP in the cytosol. stearoyl-lipoteichoic acid synthesis (n=24), linked, N-acetylglucosamine substituted (EC 2.7.8.-), no gene assigned.
- Glycerol 3-phosphate + Tetradecanoyl-CoA (n-C14:0CoA) <-> 1-tetradecanoyl-sn-glycerol 3-phosphate + CoA in the cytosol. Tetradecanoyl-CoA(myristoyl)-glycerol-3-phosphate O-acyltransferase, encoded by WP_002880130.1 or (HMPREF1113_RS02725 and HMPREF1113_RS10565).
- dTDP-4-dehydro-6-deoxy-alpha-D-glucose(2-) -> dTDP-4-dehydro-6-deoxy-L-mannose(2-) in the cytosol. DTDP-4-Dehydrorhamnose 3, 5-Epimerase (EC 5.1.3.13), encoded by HMPREF1113_RS03915 or WP_000131469.1.
- 24 CDPglycerol + Diglucosyl-1,2 dianteisoheptadecanoylglycerol <-> Anteisoheptadecanoyllipoteichoic acid (n=24), linked, unsubstituted + 24 CMP + 24 H+ in the cytosol. anteisoheptadecanoyl-lipoteichoic acid synthesis (n=24), linked, unsubstituted (EC 2.7.8.12), no gene assigned.
- Anteisoheptadecanoyllipoteichoic acid (n=24), linked, unsubstituted + 24 UDPglucose <-> Anteisoheptadecanoyllipoteichoic acid (n=24), linked, glucose substituted + 24 H+ + 24 UDP in the cytosol. Anteisoheptadecanoyl-lipoteichoic acid synthesis n=24 linked glucose substituted, no gene assigned.
- Anteisoheptadecanoyllipoteichoic acid (n=24), linked, unsubstituted + 24 D-alanine + 24 ATP -> Anteisoheptadecanoyllipoteichoic acid (n=24), linked, D-alanine substituted + 24 AMP + 24 H2O + 24 Diphosphate in the cytosol. Anteisoheptadecanoyl-lipoteichoic acid synthesis n=24 unlinked D-alanine substituted, encoded by HMPREF1113_RS07415.
- Anteisoheptadecanoyllipoteichoic acid (n=24), linked, unsubstituted + 24 UDP-N-acetyl-alpha-D-glucosamine(2-) <-> Anteisoheptadecanoyllipoteichoic acid (n=24), linked, N-acetyl-D-glucosamine + 24 H+ + 24 UDP in the cytosol. anteisoheptadecanoyl-lipoteichoic acid synthesis (n=24), linked, N-acetylglucosamine substituted (EC 2.7.8.-), no gene assigned.
- 24 D-alanine + 24 ATP + Myristoyllipoteichoic acid (n=24), linked, unsubstituted -> 24 AMP + 24 H2O + Myristoyllipoteichoic acid (n=24), linked, D-alanine substituted + 24 Diphosphate in the cytosol. Myristoyl-lipoteichoic acid synthesis n=24 unlinked D-alanine substituted, encoded by HMPREF1113_RS07415.
- 24 D-alanine + 24 ATP + Palmitoyllipoteichoic acid (n=24), linked, unsubstituted -> 24 AMP + 24 H2O + Palmitoyllipoteichoic acid (n=24), linked, D-alanine substituted + 24 Diphosphate in the cytosol. Palmitoyl-lipoteichoic acid synthesis n=24 unlinked D-alanine substituted, encoded by HMPREF1113_RS07415.
- Anteisopentadecanoyllipoteichoic acid (n=24), linked, unsubstituted + 24 D-alanine + 24 ATP -> Anteisopentadecanoyllipoteichoic acid (n=24), linked, D-alanine substituted + 24 AMP + 24 H2O + 24 Diphosphate in the cytosol. Anteisopentadecanoyl-lipoteichoic acid synthesis n=24 unlinked D-alanine substituted, encoded by HMPREF1113_RS07415.
- 24 D-alanine + 24 ATP + Isotetradecanoyllipoteichoic acid (n=24), linked, unsubstituted -> 24 AMP + 24 H2O + Isotetradecanoyllipoteichoic acid (n=24), linked, D-alanine substituted + 24 Diphosphate in the cytosol. Isotetradecanoyl-lipoteichoic acid synthesis n=24 unlinked D-alanine substituted, encoded by HMPREF1113_RS07415.
- 24 D-alanine + 24 ATP + Isopentadecanoyllipoteichoic acid (n=24), linked, unsubstituted -> 24 AMP + 24 H2O + Isopentadecanoyllipoteichoic acid (n=24), linked, D-alanine substituted + 24 Diphosphate in the cytosol. Isopentadecanoyl-lipoteichoic acid synthesis n=24 unlinked D-alanine substituted, encoded by HMPREF1113_RS07415.
- 24 D-alanine + 24 ATP + Isohexadecanoyllipoteichoic acid (n=24), linked, unsubstituted -> 24 AMP + 24 H2O + Isohexadecanoyllipoteichoic acid (n=24), linked, D-alanine substituted + 24 Diphosphate in the cytosol. Isohexadecanoyl-lipoteichoic acid synthesis n=24 unlinked D-alanine substituted, encoded by HMPREF1113_RS07415.
- H+ + NADPH + UDP-N-acetyl-3-O-(1-carboxyvinyl)-D-glucosamine -> NADP+ + UDP-N-acetylmuramate in the cytosol. UDP-N-acetylenolpyruvoylglucosamine reductase (EC 1.1.1.158), encoded by WP_000177105.1 or WP_000847082.1 or HMPREF1113_RS07550.
- L-alanine + ATP + UDP-N-acetylmuramate -> ADP + H+ + phosphate + UDP-N-acetylmuramoyl-L-alanine in the cytosol. UDP-N-acetylmuramoyl-L-alanine synthetase (EC 6.3.2.8), encoded by HMPREF1113_RS06330.
- ATP + D-Glutamate + UDP-N-acetylmuramoyl-L-alanine -> ADP + H+ + phosphate + UDP-N-acetylmuramoyl-L-alanyl-D-glutamate in the cytosol. UDP-N-acetylmuramoyl-L-alanyl-D-glutamate synthetase (EC 6.3.2.9), encoded by HMPREF1113_RS02815 or WP_000863075.1.
- ATP + L-lysine + UDP-N-acetylmuramoyl-L-alanyl-D-glutamate <-> ADP + H+ + phosphate + UDP-N-acetylmuramoyl-L-alanyl-alpha-D-glutamyl-L-lysine in the cytosol. UDP-N-acetylmuramoyl-L-alanyl-D-glutamate:L-lysine ligase, encoded by HMPREF1113_RS11565 or WP_000642754.1.
- meso-2,6-Diaminoheptanedioate + ATP + UDP-N-acetylmuramoyl-L-alanyl-D-glutamate -> ADP + H+ + phosphate + UDP-N-acetylmuramoyl-L-alanyl-D-gamma-glutamyl-meso-2,6-diaminopimelate in the cytosol. UDP-N-acetylmuramoyl-L-alanyl-D-glutamyl-meso-2,6-diaminopimelate synthetase (EC 6.3.2.13), encoded by WP_000590326.1 or WP_000892224.1.
- D-Alanyl-D-alanine + ATP + UDP-N-acetylmuramoyl-L-alanyl-D-gamma-glutamyl-meso-2,6-diaminopimelate -> ADP + H+ + phosphate + UDP-N-acetylmuramoyl-L-alanyl-D-glutamyl-meso-2,6-diaminopimeloyl-D-alanyl-D-alanine in the cytosol. UDP-N-acetylmuramoyl-L-alanyl-D-glutamyl-meso-2,6-diaminopimeloyl-D-alanyl-D-alanine synthetase (EC 6.3.2.15), no gene assigned.
- Farnesyl diphosphate + 8 Isopentenyl diphosphate -> 8 Diphosphate + Undecaprenyl diphosphate in the cytosol. Undecaprenyl diphosphate synthase (EC 2.5.1.31), encoded by HMPREF1113_RS09400.

Genes: HMPREF1113_RS07405, HMPREF1113_RS07415, HMPREF1113_RS07410, WP_000351968.1, HMPREF1113_RS11565, WP_000642754.1, WP_000625795.1, HMPREF1113_RS04600, HMPREF1113_RS05890, WP_000610734.1, HMPREF1113_RS07890, HMPREF1113_RS05630, WP_002880130.1, HMPREF1113_RS02725, HMPREF1113_RS10565, HMPREF1113_RS11545, HMPREF1113_RS11140, HMPREF1113_RS03885, HMPREF1113_RS06530, WP_000521454.1, HMPREF1113_RS03915, WP_000131469.1, WP_000590326.1, WP_000892224.1, WP_000724805.1, HMPREF1113_RS02810, HMPREF1113_RS02815, WP_000863075.1, HMPREF1113_RS06330, WP_000177105.1, WP_000847082.1, HMPREF1113_RS07550, WP_000273570.1, HMPREF1113_RS02640, HMPREF1113_RS09400